Peptide metabolism in Streptococcus agalactiae str Gottschalk 1003A
Subsystem of AGORA2 Streptococcus agalactiae str Gottschalk 1003A, a genome-scale metabolic model of Streptococcus agalactiae str Gottschalk 1003A, version 2.01. It holds 18 reactions and 2 genes.

reaction | equation | compartment | EC | gene rule | PMID
ALAASP1c: Hydrolysis of L-alanyl-L-aspartate | L-alanyl-L-aspartate + Water <=> L-alanine + L-aspartate | cytosol | 3.4.11.23 | QOR44_RS04050 or SAG0194_RS120830 | -
ALAGLN1c: Hydrolysis of L-alanyl-L-glutamine | L-alanyl-L-glutamine + Water <=> L-alanine + L-glutamine | cytosol | 3.4.11.23 | QOR44_RS04050 or SAG0194_RS120830 | -
ALAGLU1c: Hydrolysis of L-alanyl-L-glutamate | L-alanyl-L-glutamate + Water <=> L-alanine + L-glutamate | cytosol | 3.4.11.23 | QOR44_RS04050 or SAG0194_RS120830 | -
ALAGLY1c: Hydrolysis of L-alanylglycine | L-alanylglycine + Water <=> L-alanine + Glycine | cytosol | 3.4.11.23 | QOR44_RS04050 or SAG0194_RS120830 | -
ALAHIS1c: Hydrolysis of L-alanyl-L-histidine | L-alanyl-L-histidine + Water <=> L-alanine + L-histidine | cytosol | 3.4.11.23 | SAG0194_RS120830 or QOR44_RS04050 | -
ALALEU1c: Hydrolysis of L-alanyl-L-leucine | L-alanyl-L-leucine + Water <=> L-alanine + L-leucine | cytosol | 3.4.11.23 | QOR44_RS04050 or SAG0194_RS120830 | -
ALATHR1c: Hydrolysis of L-alanyl-L-threonine | L-alanyl-L-threonine + Water <=> L-alanine + L-threonine | cytosol | 3.4.11.23 | SAG0194_RS120830 or QOR44_RS04050 | -
METALA1c: Hydrolysis of L-methionyl-L-alanine | Water + L-methionyl-L-alanine <=> L-alanine + L-methionine | cytosol | 3.4.11.23 | SAG0194_RS120830 or QOR44_RS04050 | -
GLYMET1c: Hydrolysis of Glycyl-L-methionine | Glycyl-L-methionine + Water <=> Glycine + L-methionine | cytosol | 3.4.11.23 | SAG0194_RS120830 or QOR44_RS04050 | -
GLYASN1c: Hydrolysis of Glycyl-L-asparagine | Glycyl-L-asparagine + Water <=> L-asparagine + Glycine | cytosol | 3.4.11.23 | SAG0194_RS120830 or QOR44_RS04050 | -
GLYASP1c: Hydrolysis of Glycyl-L-aspartate | Glycyl-L-aspartate + Water <=> L-aspartate + Glycine | cytosol | 3.4.11.23 | SAG0194_RS120830 or QOR44_RS04050 | -
GLYGLN1c: Hydrolysis of Glycyl-L-glutamine | Glycyl-L-glutamine + Water <=> L-glutamine + Glycine | cytosol | 3.4.11.23 | SAG0194_RS120830 or QOR44_RS04050 | -
GLYGLU1c: Hydrolysis of Glycyl-L-glutamate | Glycyl-L-glutamate + Water <=> L-glutamate + Glycine | cytosol | 3.4.11.23 | QOR44_RS04050 or SAG0194_RS120830 | -
GLYLEUHYDROc: Hydrolysis of Glycylleucine | Glycylleucine + Water <=> Glycine + L-leucine | cytosol | 3.4.11.2 | QOR44_RS04050 or SAG0194_RS120830 | -
GLYPHEHYc: Hydrolysis of Glycylphenylalanine | Glycylphenylalanine + Water <=> Glycine + L-phenylalanine | cytosol | 3.4.11.2 | QOR44_RS04050 or SAG0194_RS120830 | -
GLYPROPRO1c: Hydrolysis of Prolylglycine | Glycylproline + Water <=> Glycine + L-proline | cytosol | 3.4.13.18 | QOR44_RS04050 or SAG0194_RS120830 | -
GLYTYR1c: Hydrolysis of Glycyl-L-tyrosine | Glycyl-L-tyrosine + Water <=> Glycine + L-tyrosine | cytosol | 3.4.11.23 | SAG0194_RS120830 or QOR44_RS04050 | -
AMPTASEGC: Gly-Cys aminopeptidase | Gly-Cys + Water => L-cysteine + Glycine | cytosol | - | SAG0194_RS120830 or QOR44_RS04050 | -

Genes: QOR44_RS04050, SAG0194_RS120830